Central Metabolism in Variovorax paradoxus EPS
Subsystem of EMBL GEMs Variovorax paradoxus EPS, a genome-scale metabolic model of Variovorax paradoxus EPS. It holds 6 reactions and 8 genes.
The model file names no subsystems; reactions are grouped by the subsystem or pathway that their identifiers have in BiGG, VMH, KEGG or MetaCyc, so a group may be only a fragment of its pathway.

1. Glycerol-3-phosphate dehydrogenase (FAD) (G3PD), EC 1.1.99.5
   FAD + Glycerol 3-phosphate → Dihydroxyacetone phosphate + FADH2  (cytosol)
   Genes: WP_013538862.1 or WP_013540664.1

2. Gamma-hydroxybutyrate dehydrogenase (NADPH) (GHBDHy), EC 1.1.1.-, 1.1.1.
   H+ + NADPH + Succinic semialdehyde ⇌ Gamma-hydroxybutyrate + NADP+  (cytosol)
   Genes: WP_013542966.1

3. 3-oxoacid CoA-transferase (Succinyl-CoA: 4-hydroxybutanoate) (OCOAT3r)
   Gamma-hydroxybutyrate + Succinyl-CoA ⇌ Succinate + 4-Hydroxybutanoyl-CoA  (cytosol)
   Genes: WP_013541075.1

4. Inositol 2-dehydrogenase (INS2D), EC 1.1.1.18
   Myo-Inositol + NAD+ → H+ + NADH + 2-Inosose  (cytosol)
   Genes: WP_013541472.1

5. 3-oxoacid CoA-transferase (Succinyl-CoA: acetoacetate) (OCOAT1), EC 2.8.3.5
   Acetoacetate + Succinyl-CoA → Acetoacetyl-CoA + Succinate  (cytosol)
   Genes: WP_013540817.1 or WP_013541075.1 or (WP_013540816.1 and WP_013540817.1)

6. Vinylacetyl-CoA Delta-isomerase (VACOAI), EC 5.3.3.3
   Vinylacetyl-CoA ⇌ Crotonoyl-CoA  (cytosol)
   Genes: WP_013542133.1